Path2Models BMID000000141442: Bisphenol degradation
Organism: Mycobacterium vanbaalenii (strain DSM 7251 / PYR-1)
6 reactions and 8 genes.
The model assigns no subsystems; reactions are grouped by the KEGG pathway of their KEGG reaction, so a group may be only a fragment of its pathway. Arrows are two-way because the pipeline did not curate directions.

1. (4-hydroxyphenyl)ethan-1-one,NADPH:oxygen oxidoreductase (ester-forming), EC 1.14.13.84
   H2O + 4-hydroxyphenyl acetate + NADP(+) <=> H(+) + 4'-hydroxyacetophenone + dioxygen + NADPH  (intracellular)
   Genes: Mvan_1842
   KEGG R06892

2. R06883, EC 1.14.-.-
   H2O + 1,2-bis(4-hydroxyphenyl)propan-2-ol + NAD(+) <=> H(+) + NADH(2-) + bisphenol A + dioxygen  (intracellular)
   Genes: Mvan_0600 or Mvan_0675 or Mvan_0682 or Mvan_1038 or Mvan_2021 or Mvan_5712
   KEGG R06883

3. R06888, EC 1.14.-.-
   H2O + 2,3-Bis(4-hydroxyphenyl)-1,2-propanediol + NAD(+) <=> H(+) + NADH(2-) + 2,2-bis(4-hydroxyphenyl)-1-propanol + dioxygen  (intracellular)
   Genes: Mvan_0600 or Mvan_0675 or Mvan_0682 or Mvan_1038 or Mvan_2021 or Mvan_5712
   KEGG R06888

4. R09102, EC 1.14.-.-
   Bis(4-hydroxyphenyl)methane <=> Bis(4-hydroxyphenyl)methanol  (intracellular)
   Genes: Mvan_0600 or Mvan_0675 or Mvan_0682 or Mvan_1038 or Mvan_2021 or Mvan_5712
   KEGG R09102

5. R09104, EC 1.14.-.-
   4,4'-Dihydroxybenzophenone <=> 4-Hydroxyphenyl-4-hydroxybenzoate  (intracellular)
   Genes: Mvan_0600 or Mvan_0675 or Mvan_0682 or Mvan_1038 or Mvan_2021 or Mvan_5712
   KEGG R09104

6. R09105, EC 3.1.1.-
   H(+) + 4-hydroxybenzoate + hydroquinone <=> 4-Hydroxyphenyl-4-hydroxybenzoate + H2O  (intracellular)
   Genes: Mvan_0225
   KEGG R09105